2011007.0 (lanl/friendlyNets): genome-scale metabolic model of Bacillus sp. FJAT-45037
File 2011007.0.xml in the GitHub repository lanl/friendlyNets.

The model has 1227 reactions, 1126 metabolites and 807 genes. Metabolites by compartment: cytosol 1029, extracellular space 97.
The model file names no subsystems; reactions are grouped by the subsystem or pathway that their identifiers have in BiGG, VMH, KEGG or MetaCyc, so a group may be only a fragment of its pathway.

Subsystems (reactions, genes):
- Reactions with no subsystem: 282, 223
- Transport: 109, 114
- Exchange and demand reactions: 100, 0
- Purine metabolism: 68, 46
- Pyrimidine metabolism: 63, 39
- Fatty acid biosynthesis: 37, 21
- Porphyrin and chlorophyll metabolism: 28, 21
- Cysteine and methionine metabolism: 27, 31
- Arginine and proline metabolism: 26, 38
- Valine, leucine and isoleucine degradation: 24, 23
- Glycine, serine and threonine metabolism: 19, 25
- Fatty acid elongation: 18, 13
- Phenylalanine, tyrosine and tryptophan biosynthesis: 18, 18
- Alanine, aspartate and glutamate metabolism: 17, 34
- Glycolysis / Gluconeogenesis: 16, 24
- Folate biosynthesis: 15, 12
- Nicotinate and nicotinamide metabolism: 15, 15
- Ubiquinone and other terpenoid-quinone biosynthesis: 15, 12
- Terpenoid backbone biosynthesis: 14, 9
- Citrate cycle (TCA cycle): 13, 13
- Pantothenate and CoA biosynthesis: 13, 11
- Pentose phosphate pathway: 13, 9
- Lysine biosynthesis: 12, 10
- Valine, leucine and isoleucine biosynthesis: 12, 9
- Histidine metabolism: 11, 15
- Fatty Acid Degradation: 11, 17
- Amino sugar and nucleotide sugar metabolism: 11, 9
- biotin biosynthesis I: 10, 7
- Riboflavin metabolism: 9, 7
- Thiamine metabolism: 9, 7
- One carbon pool by folate: 8, 6
- Propanoate metabolism: 8, 8
- Peptidoglycan biosynthesis: 7, 7
- Vitamin B6 metabolism: 7, 7
- Tryptophan metabolism: 6, 4
- Glycerophospholipid metabolism: 6, 4
- Glyoxylate and dicarboxylate metabolism: 6, 5
- Biotin metabolism: 6, 1
- Pyruvate metabolism: 5, 5
- Methane metabolism: 5, 4
- Lysine degradation: 5, 5
- Starch and sucrose metabolism: 4, 5
- Phenylalanine metabolism: 4, 9
- Galactose metabolism: 4, 4
- superpathway of chorismate metabolism: 4, 2
- Pentose and glucuronate interconversions: 3, 6
- Inositol phosphate metabolism: 3, 2
- Fructose and mannose metabolism: 3, 3
- Carbon fixation in photosynthetic organisms: 3, 2
- Streptomycin biosynthesis: 3, 3
- D-Alanine metabolism: 3, 3
- D-Glutamine and D-glutamate metabolism: 3, 3
- Glutathione metabolism: 3, 7
- adenosylcobalamin biosynthesis II (aerobic): 3, 3
- Glycerolipid metabolism: 3, 6
- beta-Alanine metabolism: 3, 6
- staphyloxanthin biosynthesis: 3, 2
- 6-hydroxymethyl-dihydropterin diphosphate biosynthesis II (Methanocaldococcus): 3, 0
- ubiquinol-8 biosynthesis (eukaryotic): 3, 0
- glycine biosynthesis II: 3, 0
- glycerol-3-phosphate to cytochrome bo oxidase electron transfer: 2, 2
- Taurine and hypotaurine metabolism: 2, 2
- Carbon fixation pathways in prokaryotes: 2, 2
- Lipoic acid metabolism: 2, 1
- Sulfur metabolism: 2, 6
- Butanoate metabolism: 2, 9
- Nitrogen metabolism: 2, 2
- ATP biosynthesis: 2, 9
- aerobic respiration I (cytochrome c): 2, 7
- long-chain fatty acid activation: 2, 6
- base-degraded thiamine salvage: 2, 2
- thiazole biosynthesis II (aerobic bacteria): 2, 2
- Benzoate degradation: 1, 2
- S-adenosyl-L-methionine cycle I: 1, 1
- (aminomethyl)phosphonate degradation: 1, 2
- Cyanoamino acid metabolism: 1, 1
- Steroid hormone biosynthesis: 1, 1
- L-lysine biosynthesis I: 1, 2
- Butirosin and neomycin biosynthesis: 1, 1
- Aminobenzoate degradation: 1, 1
- superoxide radicals degradation: 1, 2
- TCA cycle VII (acetate-producers): 1, 1
- Aminoacyl-tRNA biosynthesis: 1, 1
- rubber biosynthesis: 1, 1
- glycerol degradation V: 1, 1
- heterolactic fermentation: 1, 1
- Geraniol degradation: 1, 1
- Tyrosine metabolism: 1, 1
- ophiobolin F biosynthesis: 1, 2
- enterobacterial common antigen biosynthesis: 1, 1
- Selenocompound metabolism: 1, 1
- Synthesis and degradation of ketone bodies: 1, 1
- Styrene degradation: 1, 1
- Lipopolysaccharide biosynthesis: 1, 2
- 9-decynoate biosynthesis: 1, 2
- sedoheptulose bisphosphate bypass: 1, 1
- thiamine diphosphate biosynthesis I (E. coli): 1, 1
- molybdenum cofactor biosynthesis: 1, 1
- prenylated FMNH2 biosynthesis: 1, 1
- pyruvate fermentation to acetate and lactate I: 1, 4
- S-methyl-5'-thioadenosine degradation III: 1, 1
- arsenic detoxification (yeast): 1, 1
- Carotenoid biosynthesis: 1, 2
- methylerythritol phosphate pathway I: 1, 1
- superpathway of menaquinol-8 biosynthesis II: 1, 1
- pyoverdine I biosynthesis: 1, 1
- glycogen degradation I: 1, 1
- L-lysine degradation VII: 1, 0
- poly(ribitol phosphate) wall teichoic acid biosynthesis I (B. subtilis): 1, 0
- L-histidine degradation V: 1, 0

Biomass reaction biomass: 0.00309563 glycerol teichoic acid (n=45), linked, unsubstituted + 0.0251172 Phosphatidylglycerol dioctadecanoyl + 0.00309563 Stearoyllipoteichoic acid (n=24), linked, glucose substituted + 0.0251172 Stearoylcardiolipin (B. subtilis) + 0.00309563 glycerol teichoic acid (n=45), linked, D-ala substituted + 0.00309563 tcam + 0.00719528 Ca2+ + 0.00309563 Stearoyllipoteichoic acid (n=24), linked, D-alanine substituted + 0.00719528 Cl- + 0.00309563 glycerol teichoic acid (n=45), linked, glucose substituted + 0.00719528 Co2+ + 0.0116907 dGTP + 0.00719528 S-Adenosyl-L-methionine + 0.409331 Glycine + 0.176189 L-Phenylalanine + RNA transcription + Protein biosynthesis + 0.00719528 Siroheme + 0.161028 L-Proline + 0.00719528 Calomide + 0.00719528 Mn2+ + 0.00719528 Tetrahydrofolate + 0.00719528 FAD + 0.0544956 L-Tryptophan + 0.0151845 TTP + 0.0424026 GTP + 0.11104 L-Tyrosine + 0.186842 L-Threonine + 0.00309563 Stearoyllipoteichoic acid (n=24), linked, unsubstituted + 0.267561 L-Alanine + 0.00719528 Sulfate + 0.0261242 CTP + 0.261005 L-Glutamine + 0.0251172 phosphatidylethanolamine dioctadecanoyl + 41.2914 ATP + 0.00719528 NADP + 0.056954 L-Cysteine + 0.00719528 Fe2+ + 0.00719528 BIOT + 0.193398 L-Arginine + 0.00719528 Heme + 0.00719528 Putrescine + 0.34746 L-Leucine + 0.00719528 UDP-N-acetylglucosamine + 0.00719528 CoA + 0.00719528 ACP + 0.00719528 Spermidine + 0.00309563 Stearoyllipoteichoic acid (n=24), linked, N-acetyl-D-glucosamine + 0.148326 L-Aspartate + 0.00719528 TPP + 0.00719528 Mg + 0.00309563 Bactoprenyl diphosphate + 0.00719528 NAD + DNA replication + 0.261005 L-Glutamate + 0.00309563 Peptidoglycan polymer (n subunits) + 0.0151845 dATP + 0.00719528 FMN + 0.00719528 K+ + 0.216753 L-Serine + 0.00719528 GSH + 0.00719528 Zn2+ + 0.00719528 Menaquinone 8 + 0.307716 L-Valine + 0.148326 L-Asparagine + 41.257 H+ + 0.0819482 L-Histidine + 0.113498 L-Methionine + 0.0116907 dCTP + 0.00719528 Riboflavin + 0.270429 L-Isoleucine + 0.0282247 UTP + 0.00719528 5-Methyltetrahydrofolate + 0.00719528 fe3 + 0.323695 L-Lysine + 0.00719528 10-Formyltetrahydrofolate + 0.00719528 Ubiquinone-8 + 0.00719528 Cu2+ + 0.00719528 Pyridoxal phosphate + 0.00719528 2-Demethylmenaquinone 8 => Biomass + 0.00719528 Cobinamide + 41.2498 Phosphate + 0.00719528 apo-ACP + 0.00719528 Dimethylbenzimidazole + 41.257 ADP + 0.0123825 Peptidoglycan polymer (n-1 subunits) + 45.354 H2O + 0.184897 PPi